Parvimonas sp oral taxon 110 str F0139 (ModelSEED/AGORA2_models): Cell Envelope Biosynthesis
Organism: Parvimonas sp. oral taxon 110
30 reactions and 14 genes.
The model file names no subsystems; reactions are grouped by the subsystem or pathway that their identifiers have in BiGG, VMH, KEGG or MetaCyc, so a group may be only a fragment of its pathway.

1. 3-oxoacyl-[acyl-carrier-protein] reductase (n-C4:0), EC 1.1.1.100
   Acetoacetyl-ACP + proton + Nicotinamide adenine dinucleotide phosphate - reduced ⇌ (3R)-3-Hydroxyacyl-[acyl-carrier protein] + Nicotinamide adenine dinucleotide phosphate  (cytoplasm)
   Genes: HMPREF9126_RS05580 or HMPREF9126_RS05885
   MetaNetX MNXR74285

2. 3-oxoacyl-[acyl-carrier-protein] synthase (n-C10:0), EC 2.3.1.41
   proton + Malonyl-[acyl-carrier protein] + Octanoyl-ACP (n-C8:0ACP) → 3-Oxodecanoyl-[acyl-carrier protein] + acyl carrier protein + Carbon dioxide  (cytoplasm)
   Genes: HMPREF9126_RS05575 and HMPREF9126_RS05600
   MetaNetX MNXR81380

3. 3-oxoacyl-[acyl-carrier-protein] reductase (n-C10:0), EC 1.1.1.100
   3-Oxodecanoyl-[acyl-carrier protein] + proton + Nicotinamide adenine dinucleotide phosphate - reduced ⇌ (R)-3-Hydroxydecanoyl-[acyl-carrier protein] + Nicotinamide adenine dinucleotide phosphate  (cytoplasm)
   Genes: HMPREF9126_RS05885 or HMPREF9126_RS05580
   MetaNetX MNXR68183

4. 3-oxoacyl-[acyl-carrier-protein] synthase (n-C12:0), EC 2.3.1.41
   Decanoyl-ACP (n-C10:0ACP) + proton + Malonyl-[acyl-carrier protein] → 3-Oxododecanoyl-[acyl-carrier protein] + acyl carrier protein + Carbon dioxide  (cytoplasm)
   Genes: HMPREF9126_RS05575 and HMPREF9126_RS05600
   MetaNetX MNXR81381

5. 3-oxoacyl-[acyl-carrier-protein] reductase (n-C12:0), EC 1.1.1.100
   3-Oxododecanoyl-[acyl-carrier protein] + proton + Nicotinamide adenine dinucleotide phosphate - reduced ⇌ (R)-3-Hydroxydodecanoyl-[acyl-carrier protein] + Nicotinamide adenine dinucleotide phosphate  (cytoplasm)
   Genes: HMPREF9126_RS05885 or HMPREF9126_RS05580
   MetaNetX MNXR68184

6. 3-oxoacyl-[acyl-carrier-protein] synthase (n-C14:0), EC 2.3.1.41
   Dodecanoyl-ACP (n-C12:0ACP) + proton + Malonyl-[acyl-carrier protein] → 3-Oxotetradecanoyl-[acyl-carrier protein] + acyl carrier protein + Carbon dioxide  (cytoplasm)
   Genes: HMPREF9126_RS05600 and HMPREF9126_RS05575
   MetaNetX MNXR81382

7. 3-oxoacyl-[acyl-carrier-protein] reductase (n-C14:0), EC 1.1.1.100
   3-Oxotetradecanoyl-[acyl-carrier protein] + proton + Nicotinamide adenine dinucleotide phosphate - reduced ⇌ (R)-3-Hydroxytetradecanoyl-[acyl-carrier protein] + Nicotinamide adenine dinucleotide phosphate  (cytoplasm)
   Genes: HMPREF9126_RS05885 or HMPREF9126_RS05580
   MetaNetX MNXR68185

8. 3-oxoacyl-[acyl-carrier-protein] synthase (n-C16:0), EC 2.3.1.41
   proton + Malonyl-[acyl-carrier protein] + Myristoyl-ACP (n-C14:0ACP) → 3-Oxohexadecanoyl-[acyl-carrier protein] + acyl carrier protein + Carbon dioxide  (cytoplasm)
   Genes: HMPREF9126_RS05600 and HMPREF9126_RS05575
   MetaNetX MNXR81383

9. 3-oxoacyl-[acyl-carrier-protein] reductase (n-C16:0), EC 1.1.1.100
   3-Oxohexadecanoyl-[acyl-carrier protein] + proton + Nicotinamide adenine dinucleotide phosphate - reduced ⇌ R-3-hydroxypalmitoyl-[acyl-carrier protein] + Nicotinamide adenine dinucleotide phosphate  (cytoplasm)
   Genes: HMPREF9126_RS05885 or HMPREF9126_RS05580
   MetaNetX MNXR68186

10. 3-oxoacyl-[acyl-carrier-protein] synthase (n-C18:0), EC 2.3.1.41
   proton + Malonyl-[acyl-carrier protein] + Palmitoyl-ACP (n-C16:0ACP) → 3-Oxooctadecanoyl-[acyl-carrier protein] + acyl carrier protein + Carbon dioxide  (cytoplasm)
   Genes: HMPREF9126_RS05600 and HMPREF9126_RS05575
   MetaNetX MNXR79893

11. 3-oxoacyl-[acyl-carrier-protein] reductase (n-C18:0), EC 1.1.1.100
   3-Oxooctadecanoyl-[acyl-carrier protein] + proton + Nicotinamide adenine dinucleotide phosphate - reduced ⇌ (R)-3-Hydroxyoctadecanoyl-[acyl-carrier protein] + Nicotinamide adenine dinucleotide phosphate  (cytoplasm)
   Genes: HMPREF9126_RS05580 or HMPREF9126_RS05885
   MetaNetX MNXR27735

12. 3-oxoacyl-[acyl-carrier-protein] synthase (n-C6:0), EC 2.3.1.41
   Butyryl-ACP (n-C4:0ACP) + proton + Malonyl-[acyl-carrier protein] → 3-Oxohexanoyl-[acyl-carrier protein] + acyl carrier protein + Carbon dioxide  (cytoplasm)
   Genes: HMPREF9126_RS05575 and HMPREF9126_RS05600
   MetaNetX MNXR81385

13. 3-oxoacyl-[acyl-carrier-protein] reductase (n-C6:0), EC 1.1.1.100
   3-Oxohexanoyl-[acyl-carrier protein] + proton + Nicotinamide adenine dinucleotide phosphate - reduced ⇌ (R)-3-Hydroxyhexanoyl-[acyl-carrier protein] + Nicotinamide adenine dinucleotide phosphate  (cytoplasm)
   Genes: HMPREF9126_RS05580 or HMPREF9126_RS05885
   MetaNetX MNXR68190

14. 3-oxoacyl-[acyl-carrier-protein] synthase (n-C8:0), EC 2.3.1.41
   proton + Hexanoyl-ACP (n-C6:0ACP) + Malonyl-[acyl-carrier protein] → 3-Oxooctanoyl-[acyl-carrier protein] + acyl carrier protein + Carbon dioxide  (cytoplasm)
   Genes: HMPREF9126_RS05575 and HMPREF9126_RS05600
   MetaNetX MNXR81386

15. 3-oxoacyl-[acyl-carrier-protein] reductase (n-C8:0), EC 1.1.1.100
   3-Oxooctanoyl-[acyl-carrier protein] + proton + Nicotinamide adenine dinucleotide phosphate - reduced ⇌ (R)-3-Hydroxyoctanoyl-[acyl-carrier protein] + Nicotinamide adenine dinucleotide phosphate  (cytoplasm)
   Genes: HMPREF9126_RS05885 or HMPREF9126_RS05580
   MetaNetX MNXR68191

16. glucosamine-1-phosphate N-acetyltransferase, EC 2.3.1.157
   Acetyl-CoA + D-Glucosamine 1-phosphate → N-Acetyl-D-glucosamine 1-phosphate + Coenzyme A + proton  (cytoplasm)
   Genes: HMPREF9126_RS00620 and HMPREF9126_RS00620
   MetaNetX MNXR2417

17. UDP-N-Acetylglucosamine Diphosphorylase, EC 2.7.7.23
   N-Acetyl-D-glucosamine 1-phosphate + proton + UTP → Diphosphate + UDP-N-acetyl-alpha-D-glucosamine(2-)  (cytoplasm)
   Genes: HMPREF9126_RS00620 and HMPREF9126_RS00620
   MetaNetX MNXR105033

18. UDP-N-acetylglucosamine:undecaprenylphosphate N-acetylglucosamine -1-phosphate transferase, EC 2.7.8.33
   UDP-N-acetyl-alpha-D-glucosamine(2-) + Undecaprenyl phosphate → UMP + Undecaprenyl diphospho N-acetyl-glucosamine  (cytoplasm)
   MetaNetX MNXR81467

19. UDP-N-acetylglucosamine 2-epimerase, EC 5.1.3.14
   UDP-N-acetyl-alpha-D-glucosamine(2-) ⇌ UDP-N-acetyl-D-mannosamine  (cytoplasm)
   MetaNetX MNXR55976

20. UDP-N-acetylglucosamine-N-acetylmuramyl-(pentapeptide)pyrophosphoryl-undecaprenol N-acetylglucosamine transferase, EC 2.4.1.227
   UDP-N-acetyl-alpha-D-glucosamine(2-) + Undecaprenyl-diphospho-N-acetylmuramoyl-L-alanyl-D-glutamyl-meso-2,6-diaminopimeloyl-D-alanyl-D-alanine → proton + Undecaprenyl-diphospho-N-acetylmuramoyl-(N-acetylglucosamine)-L-ala-D-glu-meso-2,6-diaminopimeloyl-D-ala-D-ala + UDP  (cytoplasm)
   MetaNetX MNXR55985

21. Glutamine-Fructose-6-Phosphate Transaminase, EC 2.6.1.16
   D-Fructose 6-phosphate + L-glutamine → D-Glucosamine 6-phosphate + L-glutamate  (cytoplasm)
   Genes: HMPREF9126_RS07550
   MetaNetX MNXR100107

22. phosphoglucosamine mutase, EC 5.4.2.10
   D-Glucosamine 1-phosphate ⇌ D-Glucosamine 6-phosphate  (cytoplasm)
   Genes: HMPREF9126_RS04100
   MetaNetX MNXR4183

23. glutamate racemase, EC 5.1.1.3
   D-Glutamate ⇌ L-glutamate  (cytoplasm)
   Genes: HMPREF9126_RS07735
   MetaNetX MNXR31606

24. UDP-N-acetylenolpyruvoylglucosamine reductase, EC 1.1.1.158
   proton + Nicotinamide adenine dinucleotide phosphate - reduced + UDP-N-acetyl-3-O-(1-carboxyvinyl)-D-glucosamine → Nicotinamide adenine dinucleotide phosphate + UDP-N-acetylmuramate  (cytoplasm)
   Genes: HMPREF9126_RS00130
   MetaNetX MNXR55988

25. UDP-N-acetylmuramoyl-L-alanine synthetase, EC 6.3.2.8
   L-alanine + ATP + UDP-N-acetylmuramate → ADP + proton + hydrogenphosphate + UDP-N-acetylmuramoyl-L-alanine  (cytoplasm)
   Genes: HMPREF9126_RS01870
   MetaNetX MNXR55986

26. UDP-N-acetylmuramoyl-L-alanyl-D-glutamate synthetase, EC 6.3.2.9
   ATP + D-Glutamate + UDP-N-acetylmuramoyl-L-alanine → ADP + proton + hydrogenphosphate + UDP-N-acetylmuramoyl-L-alanyl-D-glutamate  (cytoplasm)
   Genes: HMPREF9126_RS03835
   MetaNetX MNXR5205

27. UDP-N-acetylmuramoyl-L-alanyl-D-glutamyl-meso-2,6-diaminopimelate synthetase, EC 6.3.2.13
   meso-2,6-Diaminoheptanedioate + ATP + UDP-N-acetylmuramoyl-L-alanyl-D-glutamate → ADP + proton + hydrogenphosphate + UDP-N-acetylmuramoyl-L-alanyl-D-gamma-glutamyl-meso-2,6-diaminopimelate  (cytoplasm)
   Genes: HMPREF9126_RS04330
   MetaNetX MNXR5186

28. UDP-N-acetylmuramoyl-L-alanyl-D-glutamyl-meso-2,6-diaminopimeloyl-D-alanyl-D-alanine synthetase, EC 6.3.2.15
   D-Alanyl-D-alanine + ATP + UDP-N-acetylmuramoyl-L-alanyl-D-gamma-glutamyl-meso-2,6-diaminopimelate → ADP + proton + hydrogenphosphate + UDP-N-acetylmuramoyl-L-alanyl-D-glutamyl-meso-2,6-diaminopimeloyl-D-alanyl-D-alanine  (cytoplasm)
   MetaNetX MNXR5251

29. phospho-N-acetylmuramoyl-pentapeptide-transferase (meso-2,6-diaminopimelate), EC 2.7.8.13
   Undecaprenyl phosphate + UDP-N-acetylmuramoyl-L-alanyl-D-glutamyl-meso-2,6-diaminopimeloyl-D-alanyl-D-alanine → Undecaprenyl-diphospho-N-acetylmuramoyl-L-alanyl-D-glutamyl-meso-2,6-diaminopimeloyl-D-alanyl-D-alanine + UMP  (cytoplasm)
   Genes: HMPREF9126_RS03840
   MetaNetX MNXR4101

30. undecaprenyl-diphosphatase, EC 3.6.1.27
   Water + Undecaprenyl diphosphate → proton + hydrogenphosphate + Undecaprenyl phosphate  (cytoplasm)
   Genes: HMPREF9126_RS05905
   MetaNetX MNXR55989

Genes: HMPREF9126_RS05885, HMPREF9126_RS05580, HMPREF9126_RS05575, HMPREF9126_RS05600, HMPREF9126_RS00620, HMPREF9126_RS07550, HMPREF9126_RS07735, HMPREF9126_RS03840, HMPREF9126_RS04100, HMPREF9126_RS04330, HMPREF9126_RS03835, HMPREF9126_RS01870, HMPREF9126_RS00130, HMPREF9126_RS05905